Path2Models BMID000000140655: Riboflavin metabolism
Organism: Synechococcus sp. (strain CC9311)
10 reactions and 11 genes.
The model assigns no subsystems; reactions are grouped by the KEGG pathway of their KEGG reaction, so a group may be only a fragment of its pathway. Arrows are two-way because the pipeline did not curate directions.

1. ATP:FMN adenylyltransferase (MNXR55426_i), EC 2.7.7.2
   H(+) + ATP + flavin mononucleotide <=> diphosphate(3-) + FAD  (intracellular)
   Genes: sync_0793 or MetaCyc_GIVP_793_MONOMER
   KEGG R00161

2. GTP 7,8-8,9-dihydrolase (diphosphate-forming) (MNXR2835_i), EC 3.5.4.25
   3 H2O + GTP <=> 2 H(+) + diphosphate(3-) + formate + 2,5-diamino-4-hydroxy-6-(5-phosphonatoribosylamino)pyrimidine(3-)  (intracellular)
   Genes: sync_1383 or MetaCyc_GIVP_1383_MONOMER
   KEGG R00425

3. 2,5-Diamino-6-hydroxy-4-(5-phosphoribosylamino)-pyrimidine 2-aminohydrolase (MNXR1583_i), EC 3.5.4.26
   H(+) + H2O + 2,5-diamino-4-hydroxy-6-(5-phosphonatoribosylamino)pyrimidine(3-) <=> NH4(+) + 5-amino-6-(5-phospho-D-ribosylamino)uracil  (intracellular)
   Genes: sync_0821 or MetaCyc_GIVP_821_MONOMER
   KEGG R03459

4. 5-amino-6-(5-phosphoribitylamino)uracil:NADP+ 1'-oxidoreductase (MNXR745_i), EC 1.1.1.193
   H(+) + 5-amino-6-(5-phospho-D-ribosylamino)uracil + NADPH <=> 5-amino-6-(5-phospho-D-ribitylamino)uracil + NADP(+)  (intracellular)
   Genes: sync_0821 or sync_2555 or MetaCyc_GIVP_821_MONOMER
   KEGG R03458

5. R07280 (MNXR4352_i), EC 3.1.3.-
   5-amino-6-(D-ribitylamino)uracil + phosphate <=> 5-amino-6-(5-phospho-D-ribitylamino)uracil + H2O  (intracellular)
   KEGG R07280

6. D-ribulose 5-phosphate formate-lyase (L-3,4-dihydroxybutan-2-one 4-phosphate-forming) (MNXR55201_i), EC 4.1.99.12
   H(+) + 1-deoxy-L-glycero-tetrulose 4-phosphate + formate <=> D-ribulose 5-phosphate(2-)  (intracellular)
   Genes: sync_1383 or MetaCyc_GIVP_1383_MONOMER
   KEGG R07281

7. ATP:riboflavin 5'-phosphotransferase (MNXR55877_i), EC 2.7.1.26
   H(+) + flavin mononucleotide + ADP <=> riboflavin + ATP  (intracellular)
   Genes: sync_0793 or MetaCyc_GIVP_793_MONOMER
   KEGG R00549

8. 6,7-Dimethyl-8-(1-D-ribityl)lumazine:6,7-dimethyl-8-(1-D-ribityl)lumazine 2,3-butanediyltransferase (MNXR4584_i), EC 2.5.1.9
   H(+) + riboflavin + 5-amino-6-(D-ribitylamino)uracil <=> H(+) + 2 6,7-dimethyl-8-(1-D-ribityl)lumazine  (intracellular)
   Genes: sync_2122 or MetaCyc_GIVP_2122_MONOMER
   KEGG R00066

9. 5-amino-6-(D-ribitylamino)uracil butanedionetransferase (MNXR55878_i), EC 2.5.1.78, 2.5.1.9
   H(+) + 6,7-dimethyl-8-(1-D-ribityl)lumazine + 2 H2O + phosphate <=> H(+) + 1-deoxy-L-glycero-tetrulose 4-phosphate + 5-amino-6-(D-ribitylamino)uracil  (intracellular)
   Genes: sync_0081 or MetaCyc_GIVP_81_MONOMER
   KEGG R04457

10. CTP:riboflavin 5'-phosphotransferase (MNXR57281_i), EC 2.7.1.161
   H(+) + CDP + flavin mononucleotide <=> riboflavin + CTP(3-)  (intracellular)
   Genes: sync_0793
   KEGG R08574

Genes: sync_1383, MetaCyc_GIVP_1383_MONOMER, sync_0793, MetaCyc_GIVP_793_MONOMER, sync_0821, MetaCyc_GIVP_821_MONOMER, sync_2555, sync_0081, MetaCyc_GIVP_81_MONOMER, sync_2122, MetaCyc_GIVP_2122_MONOMER